143 (SBRG/bigg_models): Pentose Phosphate Pathway
Organism: an organism or community that the file does not name
12 reactions and 13 genes.

1. Glucose 6-phosphate dehydrogenase, EC 1.1.1.363, 1.1.1.49
   NADP+ + D-Glucose 6-phosphate ⇌ 6-phospho-D-glucono-1,5-lactone + NADPH + H+  (cytosol)
   Genes: ECP_1796

2. 6-phosphogluconolactonase, EC 3.1.1.31
   6-phospho-D-glucono-1,5-lactone + H2O → H+ + 6-Phospho-D-gluconate  (cytosol)
   Genes: ECP_0779

3. 6-phosphogluconate dehydratase, EC 4.2.1.12
   6-Phospho-D-gluconate → 2-Dehydro-3-deoxy-D-gluconate 6-phosphate + H2O  (cytosol)
   Genes: ECP_1795

4. 2-dehydro-3-deoxy-phosphogluconate aldolase, EC 4.1.2.14, 4.1.2.55
   2-Dehydro-3-deoxy-D-gluconate 6-phosphate → Glyceraldehyde 3-phosphate + Pyruvate  (cytosol)
   Genes: ECP_1794

5. Transaldolase, EC 2.2.1.2
   Glyceraldehyde 3-phosphate + Sedoheptulose 7-phosphate ⇌ D-Fructose 6-phosphate + D-Erythrose 4-phosphate  (cytosol)
   Genes: ECP_2476 or ECP_0009

6. Sedoheptulose 1,7-bisphosphate D-glyceraldehyde-3-phosphate-lyase, EC 4.1.2, 4.1.2.13
   Sedoheptulose 1,7-bisphosphate ⇌ Dihydroxyacetone phosphate + D-Erythrose 4-phosphate  (cytosol)
   Genes: ECP_2914

7. Transketolase, EC 2.2.1.1
   D-Xylulose 5-phosphate + D-Erythrose 4-phosphate ⇌ D-Fructose 6-phosphate + Glyceraldehyde 3-phosphate  (cytosol)
   Genes: ECP_2477 or ECP_2477

8. Transketolase, EC 2.2.1.1
   D-Xylulose 5-phosphate + alpha-D-Ribose 5-phosphate ⇌ Sedoheptulose 7-phosphate + Glyceraldehyde 3-phosphate  (cytosol)
   Genes: ECP_2477 or ECP_2477

9. Phosphofructokinase (s7p), EC 2.7.1, 2.7.1.11
   Sedoheptulose 7-phosphate + ATP → H+ + ADP + Sedoheptulose 1,7-bisphosphate  (cytosol)
   Genes: ECP_4125

10. Phosphogluconate dehydrogenase, EC 1.1.1.351, 1.1.1.44
   6-Phospho-D-gluconate + NADP+ → D-Ribulose 5-phosphate + CO2 + NADPH  (cytosol)
   Genes: ECP_2072

11. Ribulose 5-phosphate 3-epimerase, EC 5.1.3.1
   D-Ribulose 5-phosphate ⇌ D-Xylulose 5-phosphate  (cytosol)
   Genes: ECP_3471

12. Ribose-5-phosphate isomerase, EC 5.3.1.6
   alpha-D-Ribose 5-phosphate ⇌ D-Ribulose 5-phosphate  (cytosol)
   Genes: ECP_2906 or ECP_4333